One subsystem of draft (petemeng/metagenomics-best-practices), a genome-scale metabolic model of an organism or community that the file does not name: 7 reactions and 8 genes.
The model file names no subsystems; reactions are grouped by the subsystem or pathway that their identifiers have in BiGG, VMH, KEGG or MetaCyc, so a group may be only a fragment of its pathway.

reaction | equation | compartment | EC | gene rule | PMID
Alanine racemase | L-Alanine <-> D-Alanine | cytosol | 5.1.1.1 | SGB_016__k141_25469_33 or SGB_016__k141_3460_73 | -
L-alanine transaminase | 2-Oxoglutarate + L-Alanine <-> L-Glutamate + Pyruvate | cytosol | 2.6.1.2 | SGB_016__k141_3460_20 | -
Aspartate transaminase | 2-Oxoglutarate + L-Aspartate <-> L-Glutamate + Oxaloacetate | cytosol | 2.6.1.1 | SGB_016__k141_13268_36 | -
E L-alanine-alpha-keto acid aminotransferase | L-Alanine + Oxaloacetate <-> L-Aspartate + Pyruvate | cytosol | 2.6.1.12 | SGB_016__k141_26337_125 | -
Asparagine synthase (glutamine-hydrolysing) | L-Aspartate + ATP + L-Glutamine + H2O -> AMP + L-Asparagine + L-Glutamate + H+ + Diphosphate | cytosol | 6.3.5.4 | SGB_016__k141_10582_8 | -
L-aspartate oxidase | L-Aspartate + H2O + O2 -> Hydrogen peroxide + Ammonium + Oxaloacetate | cytosol | 1.4.3.16, 1.4.3.2 | SGB_016__k141_13267_44 | -
L-aspartase | L-Aspartate -> Fumarate + Ammonium | cytosol | 4.3.1.1 | SGB_016__k141_6108_12 | -

Genes: SGB_016__k141_25469_33, SGB_016__k141_3460_73, SGB_016__k141_3460_20, SGB_016__k141_10582_8, SGB_016__k141_13267_44, SGB_016__k141_6108_12, SGB_016__k141_13268_36, SGB_016__k141_26337_125

Subsystem: Alanine and Aspartate Metabolism